Biotin metabolism in Bacteroides sp. CAG:875 & sp. 2789STDY5834845 (metagenomic species pangenome msp_0101)
Subsystem of Gut microbiome atlas model msp_0101, a genome-scale metabolic model of Bacteroides sp. CAG:875 & sp. 2789STDY5834845 (metagenomic species pangenome msp_0101). It holds 5 reactions.
The model file names no subsystems; reactions are grouped by the subsystem or pathway that their identifiers have in BiGG, VMH, KEGG or MetaCyc, so a group may be only a fragment of its pathway.

1. Biotin:CoA ligase (AMP-forming), EC 6.2.1.11, 6.3.4.9, 6.3.4.10, 6.3.4.11, 6.3.4.15
   PPi + Biotinyl-5-AMP => ATP + H+ + BIOT  (cytosol)

2. 7,8-Diaminononanoate:carbon-dioxide cyclo-ligase, EC 6.3.3.3
   ATP + CO2 + 7-8-Diaminononanoate => ADP + Phosphate + 3 H+ + Dethiobiotin  (cytosol)

3. 6-Carboxyhexanoyl-CoA:L-alanine C-carboxyhexanoyltransferase, EC 2.3.1.47
   L-Alanine + H+ + Pimeloyl-CoA => CoA + CO2 + 8-Amino-7-oxononanoate  (cytosol)

4. S-Adenosyl-L-methionine:8-amino-7-oxononanoate aminotransferase, EC 2.6.1.62
   7-8-Diaminononanoate + S-Adenosyl-4-methylthio-2-oxobutanoate => S-Adenosyl-L-methionine + 8-Amino-7-oxononanoate  (cytosol)

5. Biotinyl-5'-AMP:apo-[carboxylase] ligase (AMP-forming), EC 6.3.4.9, 6.3.4.10, 6.3.4.11, 6.3.4.15
   Biotinyl-5-AMP + Apo-[carboxylase] => AMP + Holo-[carboxylase]  (cytosol)